Brevundimonas-naejangsanensis (paromita98/RECONSTRUCTION-OF-GENOME-SCALE-METABOLIC-MODEL): methyl tert-butyl ether degradation
Organism: Brevundimonas naejangsanensis
21 reactions and 9 genes.

1. Acetyl-CoA:acetyl-CoA C-acetyltransferase (rxn00178_c0), EC 2.3.1.9
   2 Acetyl-CoA <=> CoA + Acetoacetyl-CoA  (cytosol)
   Genes: NZ_CP032707_1_1318063_1319265 or NZ_CP032707_1_193219_192020 or NZ_CP032707_1_2505423_2504272 or NZ_CP032707_1_649706_648540 or NZ_CP032707_1_850440_851642

2. (S)-3-Hydroxybutanoyl-CoA:NAD+ oxidoreductase (rxn01451_c0), EC 1.1.1.35
   NAD + (S)-3-Hydroxybutyryl-CoA <=> H+ + NADH + Acetoacetyl-CoA  (cytosol)
   Genes: NZ_CP032707_1_191874_189739 or NZ_CP032707_1_851666_853837

3. butanoyl-CoA:acetyl-CoA C-butanoyltransferase (rxn00874_c0), EC 2.3.1.9, 2.3.1.16
   Acetyl-CoA + Butyryl-CoA <=> CoA + 3-Oxohexanoyl-CoA  (cytosol)
   Genes: NZ_CP032707_1_1318063_1319265 or NZ_CP032707_1_649730_648540

4. (S)-Hydroxyhexanoyl-CoA:NAD+ oxidoreductase (rxn03249_c0), EC 1.1.1.35
   NAD + (S)-Hydroxyhexanoyl-CoA <=> H+ + NADH + 3-Oxohexanoyl-CoA  (cytosol)
   Genes: NZ_CP032707_1_191874_189739 or NZ_CP032707_1_851666_853837

5. (S)-3-Hydroxyhexadecanoyl-CoA:NAD+ oxidoreductase (rxn03239_c0), EC 1.1.1.35
   NAD + (S)-3-Hydroxyhexadecanoyl-CoA <=> H+ + NADH + 3-Oxopalmitoyl-CoA  (cytosol)
   Genes: NZ_CP032707_1_191874_189739 or NZ_CP032707_1_851666_853837

6. (S)-3-Hydroxydodecanoyl-CoA:NAD+ oxidoreductase (rxn03242_c0), EC 1.1.1.35
   NAD + (S)-3-Hydroxydodecanoyl-CoA <=> H+ + NADH + 3-Oxododecanoyl-CoA  (cytosol)
   Genes: NZ_CP032707_1_191874_189739 or NZ_CP032707_1_851666_853837

7. (S)-Hydroxydecanoyl-CoA:NAD+ oxidoreductase (rxn03244_c0), EC 1.1.1.35
   NAD + (S)-Hydroxydecanoyl-CoA <=> H+ + NADH + 3-Oxodecanoyl-CoA  (cytosol)
   Genes: NZ_CP032707_1_191874_189739 or NZ_CP032707_1_851666_853837

8. (S)-Hydroxyoctanoyl-CoA:NAD+ oxidoreductase (rxn03246_c0), EC 1.1.1.35
   NAD + (S)-Hydroxyoctanoyl-CoA <=> H+ + NADH + 3-Oxooctanoyl-CoA  (cytosol)
   Genes: NZ_CP032707_1_191874_189739 or NZ_CP032707_1_851666_853837

9. 3alpha,7alpha,24-trihydroxy-5beta-cholestanoyl-CoA:NAD+ oxidoreductase (rxn03287_c0), EC 1.1.1.35
   NAD + 3alpha,7alpha,24-Trihydroxy-5beta-cholestanoyl-CoA <=> H+ + NADH + 3alpha,7alpha-Dihydroxy-5beta-24-oxocholestanoyl-CoA  (cytosol)
   Genes: NZ_CP032707_1_191874_189739 or NZ_CP032707_1_851666_853837

10. 3alpha,7alpha,12alpha,24-tetrahydroxy-5beta-cholestanoyl-CoA:NAD+ oxidoreductase (rxn03289_c0), EC 1.1.1.35
   NAD + 3alpha,7alpha,12alpha,24-Tetrahydroxy-5beta-cholestanoyl-CoA <=> H+ + NADH + 3alpha,7alpha,12alpha-Trihydroxy-5beta-24-oxocholestanoyl-CoA  (cytosol)
   Genes: NZ_CP032707_1_191874_189739 or NZ_CP032707_1_851666_853837

11. 3alpha,7alpha,12alpha,24-tetrahydroxy-5beta-cholestanoyl-CoA:NAD+ oxidoreductase (rxn15495_c0), EC 1.1.1.35
   NAD + (24R,25R)-3alpha,7alpha,12alpha,24-Tetrahydroxy-5beta-cholestan-26- oyl-CoA <=> H+ + NADH + 3alpha,7alpha,12alpha-Trihydroxy-5beta-24-oxocholestanoyl-CoA  (cytosol)
   Genes: NZ_CP032707_1_191874_189739 or NZ_CP032707_1_851666_853837

12. (3S)-3-Hydroxyacyl-CoA:NAD+ oxidoreductase (rxn03860_c0), EC 1.1.1.35
   NAD + (Hydroxymethylphenyl)succinyl-CoA <=> H+ + NADH + Benzoylsuccinyl-CoA  (cytosol)
   Genes: NZ_CP032707_1_191874_189739 or NZ_CP032707_1_851666_853837

13. (S)-3-hydroxyacyl-CoA:NAD+ oxidoreductase (rxn04750_c0), EC 1.1.1.35
   H+ + NADH + 3-Oxoadipyl-CoA => NAD + (3S)-3-Hydroxyadipyl-CoA  (cytosol)
   Genes: NZ_CP032707_1_191874_189739 or NZ_CP032707_1_851666_853837

14. (3S)-3-Hydroxyacyl-CoA:NAD+ oxidoreductase (rxn06037_c0), EC 1.1.1.35
   NAD + (S)-3-Hydroxyacyl-CoA <=> H+ + NADH + 3-Oxoacyl-CoA  (cytosol)
   Genes: NZ_CP032707_1_191874_189739 or NZ_CP032707_1_851666_853837

15. (S)-3-Hydroxytetradecanoyl-CoA:NAD+ oxidoreductase (rxn06777_c0), EC 1.1.1.35
   H+ + NADH + 3-Oxotetradecanoyl-CoA => NAD + (S)-3-Hydroxytetradecanoyl-CoA  (cytosol)
   Genes: NZ_CP032707_1_191874_189739 or NZ_CP032707_1_851666_853837

16. rxn07680 (rxn07680_c0), EC 1.1.1.35
   NAD + 3-Hydroxy-OPC8-CoA <=> H+ + NADH + 3-Oxo-OPC8-CoA  (cytosol)
   Genes: NZ_CP032707_1_191874_189739 or NZ_CP032707_1_851666_853837

17. rxn07684 (rxn07684_c0), EC 1.1.1.35
   NAD + 3-Hydroxy-OPC6-CoA <=> H+ + NADH + 3-Oxo-OPC6-CoA  (cytosol)
   Genes: NZ_CP032707_1_191874_189739 or NZ_CP032707_1_851666_853837

18. rxn07688 (rxn07688_c0), EC 1.1.1.35
   NAD + 3-Hydroxy-OPC4-CoA <=> H+ + NADH + 3-Oxo-OPC4-CoA  (cytosol)
   Genes: NZ_CP032707_1_191874_189739 or NZ_CP032707_1_851666_853837

19. 3-hydroxy-5-methylhex-4-enoyl-CoA:NAD+ oxidoreductase (rxn07883_c0), EC 1.1.1.35
   NAD + 3-Hydroxy-5-methylhex-4-enoyl-CoA <=> H+ + NADH + 5-Methyl-3-oxo-4-hexenoyl-CoA  (cytosol)
   Genes: NZ_CP032707_1_191874_189739 or NZ_CP032707_1_851666_853837

20. 3-hydroxyacyl-CoA dehydrogenase (3-oxooctadecanoyl-CoA) (rxn08700_c0), EC 1.1.1.35
   NAD + (S)-3-Hydroxyoctadecanoyl-CoA => H+ + NADH + 3-Oxostearoyl-CoA  (cytosol)
   Genes: NZ_CP032707_1_191874_189739 or NZ_CP032707_1_851666_853837

21. 3-Hydroxy-2-methylpropanoate:NAD+ oxidoreductase (rxn15510_c0), EC 1.1.1.35
   NAD + (2R)-3-hydroxy-2-methylpropanoate <=> H+ + NADH + (2S)-2-methyl-3-oxopropanoate  (cytosol)
   Genes: NZ_CP032707_1_191874_189739 or NZ_CP032707_1_851666_853837 or NZ_CP032707_1_2807763_2806885

Genes: NZ_CP032707_1_1318063_1319265, NZ_CP032707_1_193219_192020, NZ_CP032707_1_2505423_2504272, NZ_CP032707_1_649706_648540, NZ_CP032707_1_850440_851642, NZ_CP032707_1_649730_648540, NZ_CP032707_1_191874_189739, NZ_CP032707_1_851666_853837, NZ_CP032707_1_2807763_2806885